15070 (SBRG/Pseudomonas_putida_GEMs): Glycolysis
Organism: an organism or community that the file does not name
3 reactions and 5 genes.
The model file names no subsystems; reactions are grouped by the subsystem or pathway that their identifiers have in BiGG, VMH, KEGG or MetaCyc, so a group may be only a fragment of its pathway.

- 2-Dehydro-D-gluconate + ATP + 2 H+ => 6-Phospho-2-dehydro-D-gluconate + ADP in the cytosol. dehydrogluconokinase (EC 2.7.1.13), encoded by PP_3378.
- 6-Phospho-2-dehydro-D-gluconate + Nicotinamide adenine dinucleotide phosphate - reduced <=> 6-Phospho-D-gluconate + 2 H+ + Nicotinamide adenine dinucleotide phosphate in the cytosol. phosphogluconate 2 dehydrogenase (EC 1.1.1.43), encoded by PP_3376.
- D-Gluconate [compartment p] + Ubiquinone-8 [cytosol] <=> 2-Dehydro-D-gluconate [compartment p] + Ubiquinol-8 [cytosol]. gluconate 2 dehydrogenase periplasm, encoded by PP_3382 and PP_3383 and PP_3384.

Genes: PP_3378, PP_3382, PP_3383, PP_3384, PP_3376